Pathway: Peptidoglycan biosynthesis - Streptococcus pneumoniae 70585 (serotype 5)
KEGG pathway snm00550
Organism: Streptococcus pneumoniae 70585 (serotype 5) (Prokaryotes > Bacteria > Bacilli > Streptococcus)
The steps and any description are KEGG's general ones. This genome's genes are matched to them by orthology.
Class: Metabolism > Glycan biosynthesis and metabolism

[Reactions]
* UDP-N-acetyl-alpha-D-glucosamine => UDP-N-acetyl-3-(1-carboxyvinyl)-D-glucosamine. Phosphoenolpyruvate + UDP-N-acetyl-alpha-D-glucosamine <=> UDP-N-acetyl-3-(1-carboxyvinyl)-D-glucosamine + Orthophosphate (R00660, EC 2.5.1.7). Catalysed by UDP-N-acetylglucosamine 1-carboxyvinyltransferase: murA1 (SP70585_1155), murA2 (SP70585_2038).
* UDP-N-acetyl-3-(1-carboxyvinyl)-D-glucosamine => UDP-N-acetylmuramate. UDP-N-acetylmuramate + NAD+ <=> UDP-N-acetyl-3-(1-carboxyvinyl)-D-glucosamine + NADH + H+ (R03191, EC 1.3.1.98). Catalysed by UDP-N-acetylmuramate dehydrogenase: murB (SP70585_1428).
* UDP-N-acetylmuramate => UDP-N-acetylmuramoyl-L-alanine. ATP + UDP-N-acetylmuramate + L-Alanine <=> ADP + Orthophosphate + UDP-N-acetylmuramoyl-L-alanine (R03193, EC 6.3.2.8). Catalysed by UDP-N-acetylmuramate--alanine ligase: murC (SP70585_1560).
* UDP-N-acetylmuramoyl-L-alanine => UDP-N-acetylmuramoyl-L-alanyl-D-glutamate. ATP + UDP-N-acetylmuramoyl-L-alanine + D-Glutamate <=> ADP + Orthophosphate + UDP-N-acetylmuramoyl-L-alanyl-D-glutamate (R02783, EC 6.3.2.9). Catalysed by UDP-N-acetylmuramoylalanine--D-glutamate ligase: murD (SP70585_0745).
* UDP-N-acetylmuramoyl-L-alanyl-D-glutamate => UDP-N-acetylmuramoyl-L-alanyl-gamma-D-glutamyl-L-lysine. ATP + UDP-N-acetylmuramoyl-L-alanyl-D-glutamate + L-Lysine <=> ADP + Orthophosphate + UDP-N-acetylmuramoyl-L-alanyl-gamma-D-glutamyl-L-lysine (R02786, EC 6.3.2.7). Catalysed by UDP-N-acetylmuramoyl-L-alanyl-D-glutamate-L-lysine ligase: SP70585_1569.
* UDP-N-acetylmuramoyl-L-alanyl-gamma-D-glutamyl-L-lysine + D-Alanyl-D-alanine => UDPMurNAc(oyl-L-Ala-D-gamma-Glu-L-Lys-D-Ala-D-Ala). ATP + UDP-N-acetylmuramoyl-L-alanyl-gamma-D-glutamyl-L-lysine + D-Alanyl-D-alanine <=> ADP + Orthophosphate + UDPMurNAc(oyl-L-Ala-D-gamma-Glu-L-Lys-D-Ala-D-Ala) (R04573, EC 6.3.2.10). Catalysed by UDP-N-acetylmuramoyl-tripeptide--D-alanyl-D-alanine ligase: SP70585_1710.
* UDPMurNAc(oyl-L-Ala-D-gamma-Glu-L-Lys-D-Ala-D-Ala) + di-trans,poly-cis-Undecaprenyl phosphate => MurAc(oyl-L-Ala-D-gamma-Glu-L-Lys-D-Ala-D-Ala)-diphospho-undecaprenol. UDPMurNAc(oyl-L-Ala-D-gamma-Glu-L-Lys-D-Ala-D-Ala) + di-trans,poly-cis-Undecaprenyl phosphate <=> UMP + MurAc(oyl-L-Ala-D-gamma-Glu-L-Lys-D-Ala-D-Ala)-diphospho-undecaprenol (R05629, EC 2.7.8.13). Catalysed by phospho-N-acetylmuramoyl-pentapeptide-transferase: mraY (SP70585_0400).
* MurAc(oyl-L-Ala-D-gamma-Glu-L-Lys-D-Ala-D-Ala)-diphospho-undecaprenol => Undecaprenyl-diphospho-N-acetylmuramoyl-(N-acetylglucosamine)-L-alanyl-gamma-D-glutamyl-L-lysyl-D-alanyl-D-alanine. MurAc(oyl-L-Ala-D-gamma-Glu-L-Lys-D-Ala-D-Ala)-diphospho-undecaprenol + UDP-N-acetyl-alpha-D-glucosamine <=> Undecaprenyl-diphospho-N-acetylmuramoyl-(N-acetylglucosamine)-L-alanyl-gamma-D-glutamyl-L-lysyl-D-alanyl-D-alanine + UDP (R05662, EC 2.4.1.227). Catalysed by UDP-N-acetylglucosamine--N-acetylmuramyl-(pentapeptide) pyrophosphoryl-undecaprenol N-acetylglucosamine transferase: SP70585_0746.
* Undecaprenyl-diphospho-N-acetylmuramoyl-(N-acetylglucosamine)-L-alanyl-gamma-D-glutamyl-L-lysyl-D-alanyl-D-alanine => Undecaprenyl-diphospho-N-acetylmuramoyl-(N-acetylglucosamine)-L-alanyl-D-isoglutaminyl-L-lysyl-D-alanyl-D-alanine. ATP + Undecaprenyl-diphospho-N-acetylmuramoyl-(N-acetylglucosamine)-L-alanyl-gamma-D-glutamyl-L-lysyl-D-alanyl-D-alanine + Ammonia <=> ADP + Orthophosphate + Undecaprenyl-diphospho-N-acetylmuramoyl-(N-acetylglucosamine)-L-alanyl-D-isoglutaminyl-L-lysyl-D-alanyl-D-alanine (R05030, EC 6.3.5.13). Catalysed by lipid II isoglutaminyl synthase (glutamine-hydrolysing): SP70585_1632; lipid II isoglutaminyl synthase (glutamine-hydrolysing): SP70585_1631.
* Undecaprenyl-diphospho-N-acetylmuramoyl-(N-acetylglucosamine)-L-alanyl-gamma-D-glutamyl-L-lysyl-D-alanyl-D-alanine => Undecaprenyl-diphospho-N-acetylmuramoyl-(N-acetylglucosamine)-L-alanyl-gamma-D-glutamyl-L-lysyl-(L-alanyl)-D-alanyl-D-alanine. L-Alanyl-tRNA + Undecaprenyl-diphospho-N-acetylmuramoyl-(N-acetylglucosamine)-L-alanyl-gamma-D-glutamyl-L-lysyl-D-alanyl-D-alanine <=> tRNA(Ala) + Undecaprenyl-diphospho-N-acetylmuramoyl-(N-acetylglucosamine)-L-alanyl-gamma-D-glutamyl-L-lysyl-(L-alanyl)-D-alanyl-D-alanine (R08779, EC 2.3.2.10). Catalysed by serine/alanine adding enzyme: SP70585_0676.
* Undecaprenyl-diphospho-N-acetylmuramoyl-(N-acetylglucosamine)-L-alanyl-gamma-D-glutamyl-L-lysyl-(L-alanyl)-D-alanyl-D-alanine => Undecaprenyl-diphospho-N-acetylmuramoyl-(N-acetylglucosamine)-L-alanyl-gamma-D-glutamyl-L-lysyl-(L-alanyl-L-alanyl)-D-alanyl-D-alanine. L-Alanyl-tRNA + Undecaprenyl-diphospho-N-acetylmuramoyl-(N-acetylglucosamine)-L-alanyl-gamma-D-glutamyl-L-lysyl-(L-alanyl)-D-alanyl-D-alanine <=> tRNA(Ala) + Undecaprenyl-diphospho-N-acetylmuramoyl-(N-acetylglucosamine)-L-alanyl-gamma-D-glutamyl-L-lysyl-(L-alanyl-L-alanyl)-D-alanyl-D-alanine (R08780, EC 2.3.2.-). Catalysed by alanine adding enzyme: SP70585_0677.
* UDP-N-acetylmuramoyl-L-alanyl-gamma-D-glutamyl-meso-2,6-diaminopimelate + D-Alanyl-D-alanine => UDP-N-acetylmuramoyl-L-alanyl-D-glutamyl-6-carboxy-L-lysyl-D-alanyl-D-alanine. ATP + UDP-N-acetylmuramoyl-L-alanyl-gamma-D-glutamyl-meso-2,6-diaminopimelate + D-Alanyl-D-alanine <=> ADP + Orthophosphate + UDP-N-acetylmuramoyl-L-alanyl-D-glutamyl-6-carboxy-L-lysyl-D-alanyl-D-alanine (R04617, EC 6.3.2.10). Catalysed by UDP-N-acetylmuramoyl-tripeptide--D-alanyl-D-alanine ligase: SP70585_1710.
* UDP-N-acetylmuramoyl-L-alanyl-D-glutamyl-6-carboxy-L-lysyl-D-alanyl-D-alanine + di-trans,poly-cis-Undecaprenyl phosphate => Undecaprenyl-diphospho-N-acetylmuramoyl-L-alanyl-D-glutamyl-meso-2,6-diaminopimeloyl-D-alanyl-D-alanine. UDP-N-acetylmuramoyl-L-alanyl-D-glutamyl-6-carboxy-L-lysyl-D-alanyl-D-alanine + di-trans,poly-cis-Undecaprenyl phosphate <=> UMP + Undecaprenyl-diphospho-N-acetylmuramoyl-L-alanyl-D-glutamyl-meso-2,6-diaminopimeloyl-D-alanyl-D-alanine (R05630, EC 2.7.8.13). Catalysed by phospho-N-acetylmuramoyl-pentapeptide-transferase: mraY.
* Undecaprenyl-diphospho-N-acetylmuramoyl-L-alanyl-D-glutamyl-meso-2,6-diaminopimeloyl-D-alanyl-D-alanine => Undecaprenyl-diphospho-N-acetylmuramoyl-(N-acetylglucosamine)-L-alanyl-D-glutamyl-meso-2,6-diaminopimeloyl-D-alanyl-D-alanine. Undecaprenyl-diphospho-N-acetylmuramoyl-L-alanyl-D-glutamyl-meso-2,6-diaminopimeloyl-D-alanyl-D-alanine + UDP-N-acetyl-alpha-D-glucosamine <=> Undecaprenyl-diphospho-N-acetylmuramoyl-(N-acetylglucosamine)-L-alanyl-D-glutamyl-meso-2,6-diaminopimeloyl-D-alanyl-D-alanine + UDP (R05032, EC 2.4.1.227). Catalysed by UDP-N-acetylglucosamine--N-acetylmuramyl-(pentapeptide) pyrophosphoryl-undecaprenol N-acetylglucosamine transferase: SP70585_0746.
* UDP-N-acetyl-3-(1-carboxyvinyl)-D-glucosamine => UDP-N-acetylmuramate. UDP-N-acetylmuramate + NADP+ <=> UDP-N-acetyl-3-(1-carboxyvinyl)-D-glucosamine + NADPH + H+ (R03192, EC 1.3.1.98). Catalysed by UDP-N-acetylmuramate dehydrogenase: murB.
* D-Alanine <=> D-Alanyl-D-alanine. ATP + 2 D-Alanine <=> ADP + Orthophosphate + D-Alanyl-D-alanine (R01150, EC 6.3.2.4). Catalysed by D-alanine-D-alanine ligase: SP70585_1711, SP70585_1137.
* di-trans,poly-cis-Undecaprenol => di-trans,poly-cis-Undecaprenyl phosphate. ATP + di-trans,poly-cis-Undecaprenol <=> ADP + di-trans,poly-cis-Undecaprenyl phosphate (R05626, EC 2.7.1.66). Catalysed by undecaprenol kinase: SP70585_1008.
* trans,trans-Farnesyl diphosphate => di-trans,poly-cis-Undecaprenyl diphosphate. trans,trans-Farnesyl diphosphate + 8 Isopentenyl diphosphate <=> di-trans,poly-cis-Undecaprenyl diphosphate + 8 Diphosphate (R06447, EC 2.5.1.31). Catalysed by undecaprenyl diphosphate synthase: uppS (SP70585_0321).
* di-trans,poly-cis-Undecaprenyl diphosphate => di-trans,poly-cis-Undecaprenyl phosphate. di-trans,poly-cis-Undecaprenyl diphosphate + H2O <=> di-trans,poly-cis-Undecaprenyl phosphate + Orthophosphate (R05627, EC 3.6.1.27). Catalysed by undecaprenyl-diphosphatase: SP70585_0528; undecaprenyl-diphosphatase: SP70585_0551.

[Other genes on the map]
* SP70585_0440: penicillin-binding protein 1A [K05366; EC 2.4.99.28, 3.4.16.4]
* SP70585_2097: penicillin-binding protein 2A [K12555; EC 2.4.99.28, 3.4.16.4]
* SP70585_0910: D-alanyl-D-alanine carboxypeptidase [K07258; EC 3.4.16.4]
* SP70585_0690: D-alanyl-D-alanine carboxypeptidase [K07260; EC 3.4.17.14]
* SP70585_2205: penicillin-binding protein 1B [K03693]
* SP70585_1713: penicillin-binding protein 2B [K00687]
* SP70585_0399: penicillin-binding protein 2X [K12556]
